One subsystem of AGORA2 Blautia nov ERR2230136, a genome-scale metabolic model of Blautia nov ERR2230136, version 2.01: 38 reactions and 33 genes.

1. Adenylate Kinase, EC 2.7.4.3
   AMP + ATP ⇌ 2 ADP  (cytosol)
   Genes: ERR2230136.contigs.RAST.CDS.1653

2. ADPribose Diphosphatase, EC 3.6.1.13
   ADPribose + Water → AMP + 2 proton + alpha-D-Ribose 5-phosphate  (cytosol)
   Genes: ERR2230136.contigs.RAST.CDS.1554 or ERR2230136.contigs.RAST.CDS.1137

3. Adenylosuccinate Synthase, EC 6.3.4.4
   L-aspartate + GTP + IMP → N6-(1,2-Dicarboxyethyl)-AMP + GDP + 2 proton + hydrogenphosphate  (cytosol)
   Genes: ERR2230136.contigs.RAST.CDS.1713

4. 3, 5-Bisphosphate Nucleotidase, EC 3.1.3.7, 3.1.3.97
   Water + adenosine 3,5-bismonophosphate(4-) → AMP + hydrogenphosphate  (cytosol)

5. ATPcytidine 5-Phosphotransferase, EC 2.7.1.213, 2.7.1.48
   ATP + Cytidine → ADP + CMP + proton  (cytosol)
   Genes: ERR2230136.contigs.RAST.CDS.2146 or ERR2230136.contigs.RAST.CDS.1508

6. cytidine kinase (GTP), EC 2.7.1.213, 2.7.1.48
   Cytidine + GTP → CMP + GDP + proton  (cytosol)
   Genes: ERR2230136.contigs.RAST.CDS.2146 or ERR2230136.contigs.RAST.CDS.1508

7. ITPcytidine 5-phosphotransferase, EC 2.7.4.14
   Cytidine + ITP(3-) → CMP + proton + IDP(3-)  (cytosol)
   Genes: ERR2230136.contigs.RAST.CDS.2877 or ERR2230136.contigs.RAST.CDS.2338 or ERR2230136.contigs.RAST.CDS.2314 or ERR2230136.contigs.RAST.CDS.615 or ERR2230136.contigs.RAST.CDS.1544

8. Cytidylate Kinase (CMP), EC 2.7.4.14, 2.7.4.25
   ATP + CMP ⇌ ADP + CDP  (cytosol)
   Genes: ERR2230136.contigs.RAST.CDS.1544 or ERR2230136.contigs.RAST.CDS.615 or ERR2230136.contigs.RAST.CDS.2314 or ERR2230136.contigs.RAST.CDS.2338 or ERR2230136.contigs.RAST.CDS.2877

9. Nucleoside-Diphosphate Kinase (ATP:CDP), EC 2.7.4.6
   ATP + CDP ⇌ ADP + CTP  (cytosol)

10. dCTP deaminase, EC 3.5.4.13
   CTP + Water + proton → Ammonium + UTP  (cytosol)
   Genes: ERR2230136.contigs.RAST.CDS.521

11. CTP Synthase (NH3), EC 6.3.4.2
   ATP + Ammonium + UTP → ADP + CTP + 2 proton + hydrogenphosphate  (cytosol)
   Genes: ERR2230136.contigs.RAST.CDS.1124

12. ribonucleoside-triphosphate reductase (CTP), EC 1.17.4.2
   CTP + Reduced thioredoxin → dCTP + Water + Oxidized thioredoxin  (cytosol)
   Genes: ERR2230136.contigs.RAST.CDS.665 or ERR2230136.contigs.RAST.CDS.2265 or ERR2230136.contigs.RAST.CDS.2231

13. dCTP deaminase, EC 3.5.4.13
   dCTP + Water + proton → dUTP + Ammonium  (cytosol)
   Genes: ERR2230136.contigs.RAST.CDS.521

14. UTPcytidine 5-phosphotransferase, EC 2.7.1.48
   Cytidine + UTP → CMP + proton + UDP  (cytosol)
   Genes: ERR2230136.contigs.RAST.CDS.2146 or ERR2230136.contigs.RAST.CDS.1508

15. Nucleoside-Diphosphate Kinase (ATP:UDP), EC 2.7.4.6
   ATP + UDP ⇌ ADP + UTP  (cytosol)

16. ribonucleoside-triphosphate reductase (UTP), EC 1.17.4.2
   Reduced thioredoxin + UTP → dUTP + Water + Oxidized thioredoxin  (cytosol)
   Genes: ERR2230136.contigs.RAST.CDS.2265 or ERR2230136.contigs.RAST.CDS.2231 or ERR2230136.contigs.RAST.CDS.665

17. Cytidylate Kinase (dCMP), EC 2.7.4.13, 2.7.4.14, 2.7.4.25
   ATP + dCMP ⇌ ADP + dCDP  (cytosol)
   Genes: ERR2230136.contigs.RAST.CDS.2338 or ERR2230136.contigs.RAST.CDS.2877 or ERR2230136.contigs.RAST.CDS.1544 or ERR2230136.contigs.RAST.CDS.2314 or ERR2230136.contigs.RAST.CDS.615

18. Deoxyguanylate Kinase (dGMP:ATP), EC 2.7.4.12, 2.7.4.13, 2.7.4.8
   ATP + dGMP ⇌ ADP + dGDP  (cytosol)
   Genes: ERR2230136.contigs.RAST.CDS.2853 or ERR2230136.contigs.RAST.CDS.945

19. Deoxyuridine Phosphorylase, EC 2.4.2.1, 2.4.2.2, 2.4.2.3, 2.4.2.4
   Deoxyuridine + hydrogenphosphate ⇌ 2-Deoxy-D-ribose 1-phosphate + uracil  (cytosol)
   Genes: ERR2230136.contigs.RAST.CDS.883

20. IMP Dehydrogenase, EC 1.1.1.205
   Water + IMP + Nicotinamide adenine dinucleotide → proton + Nicotinamide adenine dinucleotide - reduced + Xanthosine 5-phosphate  (cytosol)
   Genes: ERR2230136.contigs.RAST.CDS.2262 or ERR2230136.contigs.RAST.CDS.907

21. GMP Synthase, EC 6.3.5.2
   ATP + L-glutamine + Water + Xanthosine 5-phosphate → AMP + L-glutamate + GMP + 2 proton + Diphosphate  (cytosol)
   Genes: ERR2230136.contigs.RAST.CDS.2666

22. Guanylate Kinase (GMP:ATP), EC 2.7.4.8
   ATP + GMP ⇌ ADP + GDP  (cytosol)
   Genes: ERR2230136.contigs.RAST.CDS.2853 or ERR2230136.contigs.RAST.CDS.945

23. guanylate kinase (GMPdATP), EC 2.7.4.8
   dATP + GMP ⇌ dADP + GDP  (cytosol)
   Genes: ERR2230136.contigs.RAST.CDS.2853 or ERR2230136.contigs.RAST.CDS.945

24. ATP:AMP Phosphotransferase Ec:2.7.4.11
   ATP + dAMP(2-) ⇌ ADP + dADP  (cytosol)
   Genes: ERR2230136.contigs.RAST.CDS.1653

25. Nucleoside-Diphosphate Kinase (ATP:GDP), EC 2.7.4.6
   ATP + GDP ⇌ ADP + GTP  (cytosol)

26. Purine-Nucleoside Phosphorylase (Adenosine), EC 2.4.2.1
   Adenosine + hydrogenphosphate ⇌ Adenine + alpha-D-Ribose 1-phosphate  (cytosol)
   Genes: ERR2230136.contigs.RAST.CDS.883

27. adenine deaminase, EC 3.5.4.2
   Adenine + Water + proton → Hypoxanthine + Ammonium  (cytosol)
   Genes: ERR2230136.contigs.RAST.CDS.2555

28. hypoxanthine dehydrogenase, EC 1.17.1.4
   Water + Hypoxanthine + Nicotinamide adenine dinucleotide → proton + Nicotinamide adenine dinucleotide - reduced + Xanthine  (cytosol)
   Genes: (ERR2230136.contigs.RAST.CDS.698 or ERR2230136.contigs.RAST.CDS.1421 or ERR2230136.contigs.RAST.CDS.700) or (ERR2230136.contigs.RAST.CDS.697 or ERR2230136.contigs.RAST.CDS.1094) or ERR2230136.contigs.RAST.CDS.696

29. Purine-Nucleoside Phosphorylase (Xanthosine), EC 2.4.2.-, 2.4.2.1
   hydrogenphosphate + xanthosine ⇌ alpha-D-Ribose 1-phosphate + Xanthine  (cytosol)
   Genes: ERR2230136.contigs.RAST.CDS.883

30. ribonucleoside-triphosphate reductase (ATP), EC 1.17.4.2
   ATP + Reduced thioredoxin → dATP + Water + Oxidized thioredoxin  (cytosol)
   Genes: ERR2230136.contigs.RAST.CDS.665 or ERR2230136.contigs.RAST.CDS.2265 or ERR2230136.contigs.RAST.CDS.2231

31. ribonucleoside-triphosphate reductase (GTP), EC 1.17.4.2
   GTP + Reduced thioredoxin → dGTP + Water + Oxidized thioredoxin  (cytosol)
   Genes: ERR2230136.contigs.RAST.CDS.665 or ERR2230136.contigs.RAST.CDS.2265 or ERR2230136.contigs.RAST.CDS.2231

32. Nucleoside triphosphate tripolyhydrolase, EC 3.1.5.1
   dGTP + Water → Deoxyguanosine + triphosphate(5-)  (cytosol)
   Genes: ERR2230136.contigs.RAST.CDS.1503

33. adenylate kinase (Inorganic triphosphate), EC 2.7.4.3
   AMP + triphosphate(5-) ⇌ ADP + Diphosphate  (cytosol)
   Genes: ERR2230136.contigs.RAST.CDS.1653

34. Sulfate Adenylyltransferase, EC 2.7.7.4
   ATP + proton + sulfate → 5-adenylyl sulfate(2-) + Diphosphate  (cytosol)
   Genes: ERR2230136.contigs.RAST.CDS.2071 or ERR2230136.contigs.RAST.CDS.2070

35. Thymidylate Synthase, EC 2.1.1.45
   dUMP + 5,10-Methylenetetrahydrofolate → 7,8-Dihydrofolate + dTMP  (cytosol)
   Genes: ERR2230136.contigs.RAST.CDS.890

36. DTMP Kinase, EC 2.7.4.12, 2.7.4.13, 2.7.4.9
   ATP + dTMP → ADP + dTDP  (cytosol)

37. Nucleoside-Diphosphate Kinase (ATP:dTDP), EC 2.7.4.6
   ATP + dTDP ⇌ ADP + dTTP  (cytosol)

38. UMP Kinase, EC 2.7.4.14, 2.7.4.22, 2.7.4.4
   ATP + UMP ⇌ ADP + UDP  (cytosol)

Subsystem: Nucleotide interconversion